One subsystem of 1410621.0 (lanl/friendlyNets), a genome-scale metabolic model of Lachnospiraceae bacterium AD3010: 5 reactions and 8 genes.
The model file names no subsystems; reactions are grouped by the subsystem or pathway that their identifiers have in BiGG, VMH, KEGG or MetaCyc, so a group may be only a fragment of its pathway.

reaction | equation | compartment | EC | gene rule | PMID
oxaloacetate carboxy-lyase (pyruvate-forming) | Oxaloacetate + H+ => CO2 + Pyruvate | cytosol | 1.1.1.38, 1.1.1.40, 4.1.1.112 | MCX4269267.1 or MCX4269266.1 | -
(R)-Lactate:NAD+ oxidoreductase | D-Lactate + NAD <=> NADH + Pyruvate + H+ | cytosol | 1.1.1.28 | MCX4269641.1 | -
ATP:pyruvate,phosphate phosphotransferase | ATP + Phosphate + Pyruvate => PPi + AMP + Phosphoenolpyruvate + 2 H+ | cytosol | 2.7.9.1 | MCX4270517.1 | -
(S)-Malate:NADP+ oxidoreductase(oxaloacetate-decarboxylating) | NADP + L-Malate => NADPH + CO2 + Pyruvate | cytosol | 1.1.1.40 | MCX4270447.1 | -
Acetyl-CoA:formate C-acetyltransferase | Acetyl-CoA + Formate => CoA + Pyruvate | cytosol | 2.3.1.54 | MCX4268636.1 or MCX4269025.1 or MCX4268634.1 | -

Genes: MCX4269267.1, MCX4269266.1, MCX4269641.1, MCX4270517.1, MCX4270447.1, MCX4268636.1, MCX4269025.1, MCX4268634.1

Subsystem: Pyruvate metabolism